Stanieria-Cyanosphaera (paromita98/RECONSTRUCTION-OF-GENOME-SCALE-METABOLIC-MODEL): L-tryptophan degradation VI (via tryptamine)
Organism: Stanieria cyanosphaera
19 reactions.

reaction | equation | compartment | EC | gene rule | PMID
Tryptamine:oxygen oxidoreductase(deaminating)(flavin-containing) | H2O + O2 + Tryptamine => H2O2 + NH3 + Indoleacetaldehyde | cytosol | 1.4.3.4, 1.4.3.9 | - | -
indole-3-acetaldehyde:oxygen oxidoreductase | H2O + O2 + Indoleacetaldehyde => H+ + H2O2 + Indoleacetate | cytosol | 1.2.3.7 | - | -
Tyramine:oxygen oxidoreductase(deaminating)(flavin-containing) | H2O + O2 + Tyramine => H2O2 + NH3 + 4-Hydroxyphenylacetaldehyde | cytosol | 1.4.3.4, 1.4.3.9 | - | -
Aminoacetone:oxygen oxidoreductase(deaminating)(flavin-containing) | H2O + O2 + Aminoacetone => H2O2 + NH3 + 2-Oxopropanal | cytosol | 1.4.3.4, 1.4.3.9 | - | -
4-[(1R)-2-Amino-1-hydroxyethyl]-1,2-benzenediol:oxygen oxidoreductase(deaminating)(flavin-containing) | H2O + O2 + Arterenol => H2O2 + NH3 + 3,4-Dihydroxymandelaldehyde | cytosol | 1.4.3.4, 1.4.3.9 | - | -
Phenethylamine:oxygen oxidoreductase (deaminating) | H2O + O2 + Phenethylamine => H2O2 + NH3 + alpha-Tolualdehyde | cytosol | 1.4.3.4, 1.4.3.9 | - | -
5-Hydroxytryptamine:oxygen oxidoreductase(deaminating)(flavin-containing) | H2O + O2 + Serotonin => H2O2 + NH3 + 5-Hydroxyindoleacetaldehyde | cytosol | 1.4.3.4, 1.4.3.9 | - | -
4-[(1R)-1-Hydroxy-2-(methylamino)ethyl]-1,2-benzenediol:oxygen oxidoreductase(deaminating)(flavin-containing) | H2O + O2 + L-Adrenaline => H2O2 + 3,4-Dihydroxymandelaldehyde + Methanamine | cytosol | 1.4.3.4, 1.4.3.9 | - | -
N-Acetylputrescine:oxygen oxidoreductase(deaminating)(flavin-containing) | H2O + O2 + N-Acetylputrescine => H2O2 + NH3 + N4-Acetylaminobutanal | cytosol | 1.4.3.4, 1.4.3.9 | - | -
4-(2-Aminoethyl)-1,2-benzenediol:oxygen oxidoreductase(deaminating)(flavin-containing) | H2O + O2 + Dopamine => H2O2 + NH3 + Protocatechuatealdehyde | cytosol | 1.4.3.4, 1.4.3.9 | - | -
N-Methylhistamine:oxygen oxidoreductase (deaminating) (copper-containing) | H2O + O2 + 3-Methylhistamine => H2O2 + NH3 + Methylimidazoleacetaldehyde | cytosol | 1.4.3.4, 1.4.3.9 | - | -
3-Methoxytyramine:oxygen oxidoreductase (deaminating) (copper-containing) | H2O + O2 + 3-Methoxytyramine => H2O2 + NH3 + 3-Methoxy-4-hydroxyphenylacetaldehyde | cytosol | 1.4.3.4, 1.4.3.9 | - | -
L-Normetanephrine:oxygen oxidoreductase (deaminating) (copper-containing) | H2O + O2 + L-Normetanephrine => H2O2 + NH3 + 3-Methoxy-4-hydroxyphenylglycolaldehyde | cytosol | 1.4.3.4, 1.4.3.9 | - | -
L-Metanephrine:oxygen oxidoreductase (deaminating) (flavin-containing) | H2O + O2 + L-Metanephrine => H2O2 + Methanamine + 3-Methoxy-4-hydroxyphenylglycolaldehyde | cytosol | 1.4.3.4, 1.4.3.9 | - | -
3-Hydroxykynurenamine:oxygen oxidoreductase(deaminating)(flavin-containing) | O2 + 3-Hydroxykynurenamine => H2O2 + NH3 + Quinoline-4,8-diol | cytosol | 1.4.3.4, 1.4.3.9 | - | -
5-Hydroxykynurenamine:oxygen oxidoreductase(deaminating)(flavin-containing) | O2 + 5-Hydroxykynurenamine => H2O2 + NH3 + Quinoline-4,6-diol | cytosol | 1.4.3.4, 1.4.3.9 | - | -
didemethylcitalopram:oxygen oxidoreductase(deaminating)(flavin-containing) | H2O + O2 + Didemethylcitalopram => H2O2 + NH3 + Citalopram aldehyde | cytosol | 1.4.3.4, 1.4.3.9 | - | -
Citalopram:oxygen oxidoreductase(deaminating)(flavin-containing) | H2O + O2 + Citalopram => H2O2 + Citalopram aldehyde + (CH3)2NH | cytosol | 1.4.3.4, 1.4.3.9 | - | -
Demethylcitalopram:oxygen oxidoreductase(deaminating)(flavin-containing) | H2O + O2 + Demethylcitalopram => H2O2 + Methanamine + Citalopram aldehyde | cytosol | 1.4.3.4, 1.4.3.9 | - | -